Fatty acid biosynthesis in Homo sapiens
Subsystem of blankName (QuantitativeBiology/ai-hackathon-humangem), a genome-scale metabolic model of Homo sapiens. It holds 75 reactions and 27 genes.

1. palmitoyl-CoA hydrolase (MAR00709), EC 3.1.2.2, 3.1.2.22
   H2O + palmitoyl-CoA => CoA + H+ + palmitate  (peroxisome)
   Genes: ACOT7 or ACOT2 or PPT1 or BAAT or ACOT4 or ACOT1 or ACOT6 or PPT2 or EGFL8
   Evidence: PMID 10092594, 6151837

2. dodecanoyl-[acyl-carrier-protein] hydrolase (MAR02172), EC 3.1.2.14, 3.1.2.21
   dodecanoyl-[ACP] + H2O => [ACP] + H+ + lauric acid  (cytosol)
   Genes: OLAH or FASN

3. acetyl-CoA:[acyl-carrier-protein] S-acetyltransferase (MAR02150), EC 2.3.1.85
   [ACP] + acetyl-CoA => acetyl-[ACP] + CoA  (cytosol)
   Genes: FASN
   Evidence: PMID 11750882, 4452359, 6137188, 7567999, 7834997, 8962082

4. Malonyl-CoA:[acyl-carrier-protein] S-malonyltransferase (MAR02151), EC 2.3.1.85, 2.3.1.39
   [ACP] + malonyl-CoA => CoA + malonyl-[ACP]  (cytosol)
   Genes: MCAT or FASN
   Evidence: PMID 11750882, 12882974, 4452359, 6137188, 7567999, 7834997, 8962082

5. 3-Oxoacyl-Acp Synthase, Mitochondrial Polyunsaturated Fatty Acid Biosynthesis (MAR02322), EC 2.3.1.85
   H+ + hexadecanoyl-[ACP] + malonyl-[ACP] => [ACP] + CO2 + 3-Oxostearoyl-ACP  (cytosol)
   Genes: OXSM
   Evidence: PMID 11750882, 4452359, 6137188, 7567999, 7834997, 8962082

6. Fatty Acid Synthase Polyunsaturated Fatty Acid Biosynthesis (MAR02323), EC 2.3.1.85
   H+ + NADPH + 3-Oxostearoyl-ACP => NADP+ + 3-Hydroxystearoyl-ACP  (cytosol)
   Genes: FASN
   Evidence: PMID 11750882, 4452359, 6137188, 7567999, 7834997, 8962082

7. Fatty Acid Synthase Polyunsaturated Fatty Acid Biosynthesis (MAR02325), EC 2.3.1.85
   3-Hydroxystearoyl-ACP => H2O + (2E)-Octadecenoyl-ACP  (cytosol)
   Genes: FASN
   Evidence: PMID 7567999

8. Fatty Acid Synthase Polyunsaturated Fatty Acid Biosynthesis (MAR02327), EC 2.3.1.85
   H+ + NADPH + (2E)-Octadecenoyl-ACP => NADP+ + Stearoyl-ACP  (cytosol)
   Genes: FASN
   Evidence: PMID 7567999

9. Oleoyl-Acp Hydrolase (MAR02329), EC 2.3.1.85
   H2O + Stearoyl-ACP => [ACP] + H+ + stearate  (cytosol)
   Genes: OLAH
   Evidence: PMID 7567999

10. tetradecanoyl-[acyl-carrier protein] hydrolase (MAR02177), EC 3.1.2.14, 2.3.1.85
   H2O + tetradecanoyl-[ACP] => [ACP] + H+ + myristic acid  (cytosol)
   Genes: OLAH or FASN

11. hexadecanoyl-[acyl-carrier protein] hydrolase (MAR02182), EC 3.1.2.14, 2.3.1.85
   H2O + hexadecanoyl-[ACP] => [ACP] + H+ + palmitate  (cytosol)
   Genes: OLAH or FASN
   Evidence: PMID 7567999

12. Fas180 (MAR11305), EC 2.7.1.91
   3 H+ + malonyl-CoA + 2 NADPH + palmitate => CO2 + CoA + H2O + 2 NADP+ + stearate  (cytosol)
   Evidence: PMID 22041191

13. MAR02248, EC 3.1.2.14, 2.3.1.85
   H2O + tridecanoyl-[ACP] => [ACP] + H+ + tridecylic acid  (cytosol)
   Genes: OLAH or FASN

14. MAR02253, EC 3.1.2.14, 2.3.1.85
   H2O + pentadecanoyl-[ACP] => [ACP] + H+ + pentadecylic acid  (cytosol)
   Genes: OLAH or FASN

15. MAR02258, EC 3.1.2.14, 2.3.1.85
   H2O + heptadecanoyl-[ACP] => [ACP] + H+ + margaric acid  (cytosol)
   Genes: OLAH or FASN

16. Fatty Acyl Coenzyme A Desaturase (N-C18:2CoA -> N-C18:3CoA) (MAR00145), EC 1.14.19.1
   H+ + linolenoyl-CoA + NADH + O2 => (6Z,9Z,12Z,15Z)-octadecatetraenoyl-CoA + 2 H2O + NAD+  (cytosol)
   Genes: FADS2

17. Fatty-Acyl Coenzyme A Elongation (N-C20:4CoA) (MAR00745), EC 2.3.1.86
   (6Z,9Z,12Z,15Z)-octadecatetraenoyl-CoA + 5 H+ + malonyl-CoA + 4 NADPH + O2 => (8Z,11Z,14Z,17Z)-eicosatetraenoyl-CoA + CO2 + CoA + 3 H2O + 4 NADP+  (cytosol)
   Genes: ELOVL5 or ELOVL4 or ELOVL6 or ELOVL2
   Evidence: PMID 11138005, 15189125

18. Fatty Acyl Coenzyme A Desaturase (N-C20:4CoA -> N-C20:5CoA) (MAR00186), EC 1.14.19.1
   (8Z,11Z,14Z,17Z)-eicosatetraenoyl-CoA + H+ + NADH + O2 => (5Z,8Z,11Z,14Z,17Z)-eicosapentaenoyl-CoA + 2 H2O + NAD+  (cytosol)
   Genes: FADS1

19. Fatty-Acyl Coenzyme A Elongation (N-C20:5CoA) (MAR00749), EC 2.3.1.86
   (5Z,8Z,11Z,14Z,17Z)-eicosapentaenoyl-CoA + 5 H+ + malonyl-CoA + 4 NADPH + O2 => (7Z,10Z,13Z,16Z,19Z)-docosapentaenoyl-CoA + CO2 + CoA + 3 H2O + 4 NADP+  (cytosol)
   Genes: ELOVL5 or ELOVL4 or ELOVL6 or ELOVL2
   Evidence: PMID 11138005, 15189125

20. Fatty Acyl Coenzyme A Desaturase (N-C18:2CoA -> N-C18:3CoA) (MAR00152), EC 1.14.99.25
   H+ + linoleoyl-CoA + NADH + O2 => gamma-linolenoyl-CoA + 2 H2O + NAD+  (cytosol)
   Genes: FADS2 or FADS1

21. Fatty-Acyl Coenzyme A Elongation (N-C18:3CoA) (MAR00743), EC 2.3.1.86
   gamma-linolenoyl-CoA + 5 H+ + malonyl-CoA + 4 NADPH + O2 => CO2 + CoA + dihomo-gamma-linolenoyl-CoA + 3 H2O + 4 NADP+  (cytosol)
   Genes: ELOVL5 or ELOVL4 or ELOVL6 or ELOVL2
   Evidence: PMID 11138005, 15189125

22. Fatty Acyl Coenzyme A Desaturase (N-C20:3CoA -> N-C20:4CoA) (MAR00181), EC 1.14.19.1
   dihomo-gamma-linolenoyl-CoA + H+ + NADH + O2 => arachidonyl-CoA + 2 H2O + NAD+  (cytosol)
   Genes: FADS1

23. Fatty-Acyl Coenzyme A Elongation (N-C20:4CoA) (MAR00747), EC 2.3.1.86
   arachidonyl-CoA + 5 H+ + malonyl-CoA + 4 NADPH + O2 => (7Z,10Z,13Z,16Z)-docosatetraenoyl-CoA + CO2 + CoA + 3 H2O + 4 NADP+  (cytosol)
   Genes: ELOVL5 or ELOVL4 or ELOVL6 or ELOVL2
   Evidence: PMID 11138005, 15189125

24. Fatty Acyl Coenzyme A Desaturase (N-C22:4CoA -> N-C22:5CoA) (MAR00205), EC 1.14.19.1
   H+ + NADH + O2 + (7Z,10Z,13Z,16Z)-docosatetraenoyl-CoA => (4Z,7Z,10Z,13Z,16Z)-docosapentaenoyl-CoA + 2 H2O + NAD+  (peroxisome)

25. Fatty Acyl Coenzyme A Desaturase (N-C22:5CoA -> N-C22:6CoA) (MAR00218), EC 1.14.19.1
   H+ + NADH + O2 + (7Z,10Z,13Z,16Z,19Z)-docosapentaenoyl-CoA => (4Z,7Z,10Z,13Z,16Z,19Z)-docosahexaenoyl-CoA + 2 H2O + NAD+  (peroxisome)

26. Fatty Acyl Coenzyme A Synthase (N-C8:0CoA), Lumped Reaction (MAR01036), EC 2.3.1.86
   acetyl-CoA + 9 H+ + 3 malonyl-CoA + 6 NADPH => 3 CO2 + 3 CoA + 3 H2O + 6 NADP+ + octanoyl-CoA  (cytosol)
   Genes: FASN
   Evidence: PMID 11756679, 15507492, 2669958

27. Fatty Acyl Coenzyme A Synthase (N-C10:0CoA) (MAR01012), EC 2.3.1.86
   3 H+ + malonyl-CoA + 2 NADPH + octanoyl-CoA => CO2 + CoA + decanoyl-CoA + H2O + 2 NADP+  (cytosol)
   Evidence: PMID 11756679, 15507492, 2669958

28. Fatty-Acyl Coenzyme A Synthase (N-C12:0CoA) (MAR01019), EC 2.3.1.86
   decanoyl-CoA + 3 H+ + malonyl-CoA + 2 NADPH => CO2 + CoA + H2O + lauroyl-CoA + 2 NADP+  (cytosol)
   Evidence: PMID 11756679, 15507492

29. Fatty-Acyl Coenzyme A Synthase (N-C14:0CoA) (MAR01024), EC 2.3.1.86
   3 H+ + lauroyl-CoA + malonyl-CoA + 2 NADPH => CO2 + CoA + H2O + myristoyl-CoA + 2 NADP+  (cytosol)
   Evidence: PMID 11756679, 15507492, 2669958

30. Fatty-Acyl Coenzyme A Synthase (N-C16:0CoA) (MAR01031), EC 2.3.1.86
   3 H+ + malonyl-CoA + myristoyl-CoA + 2 NADPH => CO2 + CoA + H2O + 2 NADP+ + palmitoyl-CoA  (cytosol)
   Evidence: PMID 11756679, 15507492, 2669958

31. Palmitoyl Coenzyme A Desaturase (N-C16:0CoA -> N-C16:1CoA) (MAR00144), EC 1.14.19.1
   H+ + NADH + O2 + palmitoyl-CoA => 2 H2O + NAD+ + palmitoleoyl-CoA  (cytosol)
   Genes: SCD
   Evidence: PMID 14967823

32. MAR03618, EC 2.3.1.16
   H+ + malonyl-CoA + palmitoleoyl-CoA => CO2 + CoA + 3-Oxo-Cis-9-Octadecenoyl Coenzyme A  (cytosol)
   Genes: ELOVL5 or ELOVL4 or ELOVL6 or ELOVL2
   Evidence: PMID 10970790

33. MAR03620, EC 2.3.1.16
   H+ + NADPH + 3-Oxo-Cis-9-Octadecenoyl Coenzyme A <=> NADP+ + 3(S)-Hydroxy-Cis-9-Octadecenoyl Coenzyme A  (cytosol)
   Evidence: PMID 10970790

34. MAR03623, EC 4.2.1.17
   3(S)-Hydroxy-Cis-9-Octadecenoyl Coenzyme A <=> H2O + Trans,Cis-2,9-Octadecadienoyl Coenzyme A  (cytosol)
   Evidence: PMID 10970790, 11567032, 2114179

35. MAR03745, EC 5.1.99.4
   H+ + NADPH + Trans,Cis-2,9-Octadecadienoyl Coenzyme A <=> NADP+ + oleoyl-CoA  (cytosol)
   Evidence: PMID 10970790

36. Fatty Acyl Coenzyme A Desaturase (N-C18:1CoA -> N-C18:2CoA) (MAR00149), EC 1.14.99.25
   H+ + NADH + O2 + oleoyl-CoA => (6Z,9Z)-octadecadienoyl-CoA + 2 H2O + NAD+  (cytosol)
   Genes: FADS2

37. Fatty-Acyl Coenzyme A Synthase (N-C18:0CoA) (MAR01032), EC 2.3.1.86
   3 H+ + malonyl-CoA + 2 NADPH + palmitoyl-CoA => CO2 + CoA + H2O + 2 NADP+ + stearoyl-CoA  (cytosol)
   Evidence: PMID 11756679, 15507492, 2669958

38. Stearoyl Coenzyme A Desaturase (N-C18:0CoA -> N-C18:1CoA) (MAR00146), EC 1.14.19.1
   H+ + NADH + O2 + stearoyl-CoA => 2 H2O + NAD+ + oleoyl-CoA  (cytosol)
   Genes: SCD
   Evidence: PMID 14967823

39. Stearoyl Coenzyme A Desaturase (N-C18:0CoA -> N-C18:1CoA) (MAR00147), EC 1.14.19.1
   H+ + NADH + O2 + stearoyl-CoA => 2 H2O + NAD+ + 11-Octadecenoyl Coenzyme A  (cytosol)
   Genes: SCD
   Evidence: PMID 14967823

40. Fatty Acyl Coenzyme A Desaturase (N-C18:1CoA -> N-C18:2CoA) (MAR00150), EC 1.14.19.1
   H+ + NADH + O2 + 11-Octadecenoyl Coenzyme A => (6Z,9Z)-octadecadienoyl-CoA + 2 H2O + NAD+  (cytosol)
   Genes: FADS2

41. Stearoyl Coenzyme A Desaturase (N-C18:0CoA -> N-C18:1CoA) (MAR00148), EC 1.14.19.1
   H+ + NADH + O2 + stearoyl-CoA => (2E)-octadecenoyl-CoA + 2 H2O + NAD+  (cytosol)
   Genes: SCD
   Evidence: PMID 14967823

42. Fatty Acyl Coenzyme A Desaturase (N-C18:1CoA -> N-C18:2CoA) (MAR00151), EC 1.14.99.25
   (2E)-octadecenoyl-CoA + H+ + NADH + O2 => (6Z,9Z)-octadecadienoyl-CoA + 2 H2O + NAD+  (cytosol)
   Genes: FADS2

43. Desaturation of Myristic Acid to 9-Tetradecenoic Acid (MAR09938), EC 1.14.19.1
   H+ + myristoyl-CoA + NADH + O2 => 2 H2O + NAD+ + Tetradecenoyl Coenzyme A (N-C14:1)  (cytosol)
   Genes: FADS2

44. B-Ketoacyl Synthetase (Palmitate, N-C16:0) (MAR01471), EC 2.3.1.85
   acetyl-CoA + 20 H+ + 7 malonyl-CoA + 14 NADPH => 7 CO2 + 8 CoA + 6 H2O + 14 NADP+ + palmitate  (cytosol)
   Evidence: PMID 11756679, 15507492, 2669958

45. Palmitoyl Coenzyme A Hydrolase (MAR02487), EC 3.1.2.2
   H2O + stearoyl-CoA <=> CoA + H+ + stearate  (mitochondria)
   Genes: ACOT7 or ACOT2 or THEM5
   Evidence: PMID 10092594, 10578051, 16103133, 16940157, 9153233

46. Palmitoyl Coenzyme A Hydrolase (MAR02488), EC 3.1.2.2
   H2O + stearoyl-CoA <=> CoA + H+ + stearate  (peroxisome)
   Genes: ACOT8 or BAAT or ACOT4
   Evidence: PMID 10092594, 10578051, 16103133, 16940157, 9153233

47. MAR02494
   H+ + malonyl-CoA + eicosanoyl-CoA => CO2 + CoA + 3-oxodocosanoyl-CoA  (extracellular)
   Genes: LOXL2
   Evidence: PMID 10479480

48. MAR02496
   H+ + NADPH + (2E)-docosenoyl-CoA <=> NADP+ + docosanoyl-CoA  (nucleus)
   Genes: CINP
   Evidence: PMID 10479480

49. MAR02498
   H+ + docosanoyl-CoA + malonyl-CoA => CoA + CO2 + 3-oxotetracosanoyl-CoA  (nucleus)
   Genes: HIRIP3
   Evidence: PMID 10479480

50. Palmitoyl Coenzyme A Hydrolase (MAR02500), EC 3.1.2.2
   eicosanoyl-CoA + H2O <=> CoA + H+ + eicosanoate  (mitochondria)
   Genes: ACOT7 or ACOT2
   Evidence: PMID 10092594, 10578051, 16103133, 16940157, 9153233

51. Palmitoyl Coenzyme A Hydrolase (MAR02502), EC 3.1.2.2
   eicosanoyl-CoA + H2O <=> CoA + H+ + eicosanoate  (peroxisome)
   Genes: ACOT8 or BAAT or ACOT4
   Evidence: PMID 10092594, 10578051, 16103133, 16940157, 9153233

52. Palmitoyl Coenzyme A Hydrolase (MAR02504), EC 3.1.2.2
   docosanoyl-CoA + H2O <=> CoA + H+ + behenic acid  (mitochondria)
   Genes: ACOT7 or ACOT2
   Evidence: PMID 10092594, 10578051, 16103133, 16940157, 9153233

53. Palmitoyl Coenzyme A Hydrolase (MAR02506), EC 3.1.2.2
   docosanoyl-CoA + H2O <=> CoA + H+ + behenic acid  (peroxisome)
   Genes: ACOT8 or BAAT or ACOT4
   Evidence: PMID 10092594, 10578051, 16103133, 16940157, 9153233

54. Palmitoyl Coenzyme A Hydrolase (MAR02507), EC 3.1.2.2
   H2O + tetracosanoyl-CoA <=> CoA + H+ + lignocerate  (mitochondria)
   Genes: ACOT7 or ACOT2
   Evidence: PMID 10092594, 10578051, 16103133, 16940157, 9153233

55. Palmitoyl Coenzyme A Hydrolase (MAR02508), EC 3.1.2.2
   H2O + tetracosanoyl-CoA <=> CoA + H+ + lignocerate  (peroxisome)
   Genes: ACOT8 or BAAT or ACOT4
   Evidence: PMID 10092594, 10578051, 16103133, 16940157, 9153233

56. MAR02519, EC 2.3.1.199
   H+ + malonyl-CoA + palmitoyl-CoA => CO2 + CoA + 3-oxooctadecanoyl-CoA  (endoplasmic reticulum)
   Genes: ELOVL5 or ELOVL1 or ELOVL6 or ELOVL2
   Evidence: PMID 10479480

57. MAR02521, EC 2.7.4.9
   H+ + NADPH + 3-oxooctadecanoyl-CoA <=> NADP+ + 3-hydroxyoctadecanoyl-CoA  (endoplasmic reticulum)
   Genes: ELOVL1
   Evidence: PMID 10479480

58. MAR02523, EC 2.7.4.9
   3-hydroxyoctadecanoyl-CoA <=> H2O + (2E)-octadecenoyl-CoA  (nucleus)
   Genes: HIRIP3
   Evidence: PMID 10479480

59. MAR02525, EC 2.7.4.6
   H+ + NADPH + (2E)-octadecenoyl-CoA <=> NADP+ + stearoyl-CoA  (nucleus)
   Genes: ANAPC11
   Evidence: PMID 10479480

60. MAR03619, EC 2.3.1.16
   H+ + malonyl-CoA + palmitoleoyl-CoA => CO2 + CoA + 3-Oxo-Cis-9-Octadecenoyl Coenzyme A  (endoplasmic reticulum)
   Genes: ELOVL5 or ELOVL1 or ELOVL6 or ELOVL2
   Evidence: PMID 10970790

61. MAR03621, EC 4.2.1.17
   H+ + NADPH + 3-Oxo-Cis-9-Octadecenoyl Coenzyme A <=> NADP+ + 3(S)-Hydroxy-Cis-9-Octadecenoyl Coenzyme A  (endoplasmic reticulum)
   Genes: ELOVL1
   Evidence: PMID 10970790

62. MAR03624, EC 4.2.1.17
   3(S)-Hydroxy-Cis-9-Octadecenoyl Coenzyme A <=> H2O + Trans,Cis-2,9-Octadecadienoyl Coenzyme A  (endoplasmic reticulum)
   Genes: ELOVL1
   Evidence: PMID 10970790, 11567032, 2114179

63. MAR03749
   H+ + NADPH + Trans,Cis-2,9-Octadecadienoyl Coenzyme A <=> NADP+ + oleoyl-CoA  (endoplasmic reticulum)
   Genes: ELOVL1
   Evidence: PMID 10970790

64. MAR03604
   H+ + malonyl-CoA + oleoyl-CoA => CO2 + CoA + 3-oxo-11-cis-eicosenoyl-CoA  (endoplasmic reticulum)
   Genes: ELOVL5 or ELOVL1 or ELOVL6 or ELOVL2
   Evidence: PMID 10970790

65. MAR03607
   H+ + NADPH + 3-oxo-11-cis-eicosenoyl-CoA <=> NADP+ + 3(S)-hydroxy-11-cis-eicosenoyl-CoA  (endoplasmic reticulum)
   Genes: ELOVL1
   Evidence: PMID 10970790

66. MAR03608
   3(S)-hydroxy-11-cis-eicosenoyl-CoA <=> H2O + trans,cis-2,11-eicosadienoyl-CoA  (endoplasmic reticulum)
   Genes: ELOVL1
   Evidence: PMID 10970790

67. MAR03609
   H+ + NADPH + trans,cis-2,11-eicosadienoyl-CoA <=> (11Z)-eicosenoyl-CoA + NADP+  (endoplasmic reticulum)
   Genes: ELOVL1
   Evidence: PMID 10970790

68. MAR03605
   (11Z)-eicosenoyl-CoA + H+ + malonyl-CoA => CO2 + CoA + 3-oxo-13cis-docosenoyl-CoA  (endoplasmic reticulum)
   Genes: ELOVL5 or ELOVL1 or ELOVL6 or ELOVL2
   Evidence: PMID 10970790

69. MAR03610
   H+ + NADPH + 3-oxo-13cis-docosenoyl-CoA <=> NADP+ + 3(S)-hydroxy-13-cis-docosenoyl-CoA  (endoplasmic reticulum)
   Genes: ELOVL1
   Evidence: PMID 10970790

70. MAR03611
   3(S)-hydroxy-13-cis-docosenoyl-CoA <=> H2O + trans,cis-2,13-docosadienoyl-CoA  (endoplasmic reticulum)
   Genes: ELOVL1
   Evidence: PMID 10970790

71. MAR03612
   H+ + NADPH + trans,cis-2,13-docosadienoyl-CoA <=> (13Z)-docosenoyl-CoA + NADP+  (endoplasmic reticulum)
   Genes: ELOVL1
   Evidence: PMID 10970790

72. MAR03606
   (13Z)-docosenoyl-CoA + H+ + malonyl-CoA => CO2 + CoA + 3-oxo-cis-15-tetracosaenoyl-CoA  (endoplasmic reticulum)
   Genes: ELOVL5 or ELOVL1 or ELOVL6 or ELOVL2
   Evidence: PMID 10970790

73. MAR03615, EC 1.1.1.35
   H+ + NADPH + 3-oxo-cis-15-tetracosaenoyl-CoA <=> NADP+ + 3(S)-hydroxy-cis-15-tetracosaenoyl-CoA  (endoplasmic reticulum)
   Genes: ELOVL1
   Evidence: PMID 10970790

74. MAR03616, EC 1.1.1.35
   3(S)-hydroxy-cis-15-tetracosaenoyl-CoA <=> H2O + trans,cis-2,15-tetracosadienoyl-CoA  (endoplasmic reticulum)
   Genes: ELOVL1
   Evidence: PMID 10970790

75. MAR03617
   H+ + NADPH + trans,cis-2,15-tetracosadienoyl-CoA <=> (15Z)-tetracosenoyl-CoA + NADP+  (endoplasmic reticulum)
   Genes: ELOVL1
   Evidence: PMID 10970790